Vancomycin resistance - Salmonella enterica subsp. enterica serovar Gallinarum/pullorum CDC1983-67
KEGG pathway sega01502
Organism: Salmonella enterica subsp. enterica serovar Gallinarum/pullorum CDC1983-67 (Prokaryotes > Bacteria > Enterobacteria > Salmonella)
The steps and any description are KEGG's general ones. This genome's genes are matched to them by orthology.
Class: Human Diseases > Drug resistance: antimicrobial

Vancomycin (VCM) is a glycopeptide antibiotic agent that inhibits the synthesis of peptidolgycan in the production of bacterial cell walls. It is active in most Gram-positive bacteria and acts by binding to the D-Ala-D-Ala C-terminus of pentapeptide, thus blocking the addition of subunits to the peptidoglycan backbone. The resistance to VCM was first described among enterococci in the late 1980s in Europe. Subsequently, vancomycin-resistant enteococci (VRE) have been observed in many countries. The genes encoding resistance are carried on plasmids that can tranfer themselves from cell to cell and on tranponsons that can jump from plamids to the chromosome. Up to now, at least six resistance operon types are characterized, namely VanA, VanB, VanC, VanD, VanE and VanG. The VanA and VanB operons are detected on plasmids or in the chromosome, whereas the rest are found in the chromosome. In addition, Streptomyces, which is non-pathogenic, non-glycopeptide-producing actinomycete, also shows high-level resistance to VCM. In Streptomyces, novel genes (vanK and vanJ) are characterized with no counterparts found in the resistance clusters of pathogenic bacteria. The expression of vancomycin resistance pathway is induced by the VanS-VanR two component system, and D-Ala-D-Lac or D-Ala-D-Ser dipsipeptides are formed in place of D-Ala-D-Ala dipeptide. Thus, VCM cannot bind to pentadepsipeptide[D-Lac] or pentadepsipeptide[D-Ser]. The D-Ala-D-Lac variation shows high levels of resistance to VCM, especially in VanA type, wheras the D-Ala-D-Ser variation shows low levels of resistance. The modified pepidoglycan can interact with cross-linking enzymes (PBPs), thus cell wall is successfully formed.

## Genes
  pdgL (SPUCDC_1410): D-alanyl-D-alanine dipeptidase [K08641; EC 3.4.13.22]
  ddlA (SPUCDC_2578): D-alanine:D-alanine ligase A [K01921; EC 6.3.2.4]
  dadX (SPUCDC_1618): Alanine racemase [K01775; EC 5.1.1.1]
  alr (SPUCDC_4223): alanine racemase [K01775; EC 5.1.1.1]
  murF (SPUCDC_0132): UDP-N-acetylmuramoylalanyl-D-glutamyl-2,6-diami nopimelate--D-alan alanyl ligase [K01929; EC 6.3.2.10]
  mraY (SPUCDC_0133): phospho-N-acetylmuramoyl-pentapeptide-transferase [K01000; EC 2.7.8.13]
  murG (SPUCDC_0136): N-acetylglucosamine transferase [K02563; EC 2.4.1.227]

## Related pathways
  Peptidoglycan biosynthesis
